Model Exported from COBRA Toolbox (hongzhonglu/large_scale_yeast_proteomics_analysis): Transport (part 26 of 26)
Organism: Saccharomyces cerevisiae S288C
3822 reactions and 554 genes.
The model file names no subsystems; reactions are grouped by the subsystem or pathway that their identifiers have in BiGG, VMH, KEGG or MetaCyc, so a group may be only a fragment of its pathway.

3664. Zinc transporter YKE4
   Zn(2+) [cytoplasm] + 0.00015947 YIL023C [cytoplasm] -> Zn(2+) [endoplasmic reticulum]
   Genes: YKE4 [YIL023C]

3665. Zinc transporter YKE4
   Zn(2+) [endoplasmic reticulum] + 6.43011e-05 YIL023C [cytoplasm] -> Zn(2+) [cytoplasm]
   Genes: YKE4 [YIL023C]

3666. Zn(2+) transport
   H+ [cytoplasm] + Zn(2+) [cytoplasm] + 0.000194747 YGL255W [cytoplasm] -> H+ [extracellular] + Zn(2+) [extracellular]
   Genes: ZRT1 [YGL255W]

3667. Zn(2+) transport
   H+ [extracellular] + Zn(2+) [extracellular] + 1.63598e-05 YGL255W [cytoplasm] -> H+ [cytoplasm] + Zn(2+) [cytoplasm]
   Genes: ZRT1 [YGL255W]

3668. Zn(2+) transport
   H+ [cytoplasm] + Zn(2+) [cytoplasm] + 0.000216207 YLR130C [cytoplasm] -> H+ [extracellular] + Zn(2+) [extracellular]
   Genes: ZRT2 [YLR130C]

3669. Zn(2+) transport
   H+ [extracellular] + Zn(2+) [extracellular] + 0.000197219 YLR130C [cytoplasm] -> H+ [cytoplasm] + Zn(2+) [cytoplasm]
   Genes: ZRT2 [YLR130C]

3670. Zinc transporter YKE4
   Zn(2+) [mitochondrion] + 3.8139e-05 YMR243C [cytoplasm] -> Zn(2+) [vacuole]
   Genes: ZRC1 [YMR243C]

3671. Zinc transporter YKE4
   Zn(2+) [vacuole] + 1.25508e-05 YMR243C [cytoplasm] -> Zn(2+) [mitochondrion]
   Genes: ZRC1 [YMR243C]

3672. Zinc transporter YKE4
   Zn(2+) [mitochondrion] + 0.000688063 YOR316C [cytoplasm] -> Zn(2+) [vacuole]
   Genes: COT1 [YOR316C]

3673. Zinc transporter YKE4
   Zn(2+) [vacuole] + 6.51398e-05 YOR316C [cytoplasm] -> Zn(2+) [mitochondrion]
   Genes: COT1 [YOR316C]

3674. NADH-cytochrome b5 reductase 1 (EC 1.6.2.2) (Microsomal cytochrome b reductase) (P35)
   NADH [mitochondrion] + 2 Ferricytochrome b5 [mitochondrion] + 2.80345e-06 YIL043C [cytoplasm] -> H+ [mitochondrion] + NAD [mitochondrion] + 2 Ferrocytochrome b5 [mitochondrion]
   Genes: CBR1 [YIL043C]

3675. NADH-cytochrome b5 reductase 1 (EC 1.6.2.2) (Microsomal cytochrome b reductase) (P35)
   H+ [mitochondrion] + NAD [mitochondrion] + 2 Ferrocytochrome b5 [mitochondrion] + 3.03092e-06 YIL043C [cytoplasm] -> NADH [mitochondrion] + 2 Ferricytochrome b5 [mitochondrion]
   Genes: CBR1 [YIL043C]

3676. NADH-cytochrome b5 reductase 1 (EC 1.6.2.2) (Microsomal cytochrome b reductase) (P35)
   NADH [mitochondrion] + 2 Ferricytochrome b5 [mitochondrion] + 8.60216e-06 YKL150W [cytoplasm] -> H+ [mitochondrion] + NAD [mitochondrion] + 2 Ferrocytochrome b5 [mitochondrion]
   Genes: MCR1 [YKL150W]

3677. NADH-cytochrome b5 reductase 1 (EC 1.6.2.2) (Microsomal cytochrome b reductase) (P35)
   H+ [mitochondrion] + NAD [mitochondrion] + 2 Ferrocytochrome b5 [mitochondrion] + 9.38555e-06 YKL150W [cytoplasm] -> NADH [mitochondrion] + 2 Ferricytochrome b5 [mitochondrion]
   Genes: MCR1 [YKL150W]

3678. NADH-cytochrome b5 reductase 1 (EC 1.6.2.2) (Microsomal cytochrome b reductase) (P35)
   NADH [mitochondrion] + 2 Ferricytochrome b5 [mitochondrion] + 1.43058e-06 YML125C [cytoplasm] -> H+ [mitochondrion] + NAD [mitochondrion] + 2 Ferrocytochrome b5 [mitochondrion]
   Genes: PGA3 [YML125C]

3679. NADH-cytochrome b5 reductase 1 (EC 1.6.2.2) (Microsomal cytochrome b reductase) (P35)
   H+ [mitochondrion] + NAD [mitochondrion] + 2 Ferrocytochrome b5 [mitochondrion] + 2.76677e-06 YML125C [cytoplasm] -> NADH [mitochondrion] + 2 Ferricytochrome b5 [mitochondrion]
   Genes: PGA3 [YML125C]

3680. Glutathione S-transferase omega-like 2 (EC 2.5.1.18) (Extracellular mutant protein 4) (Glutathione-dependent dehydroascorbate reductase) (EC 1.8.5.1)
   RX [peroxisome] + glutathione [peroxisome] + 4.23256e-05 YGR154C [cytoplasm] -> HX [peroxisome] + R-S-glutathione [peroxisome]
   Genes: GTO1 [YGR154C]

3681. Glutathione S-transferase omega-like 2 (EC 2.5.1.18) (Extracellular mutant protein 4) (Glutathione-dependent dehydroascorbate reductase) (EC 1.8.5.1)
   HX [peroxisome] + R-S-glutathione [peroxisome] + 6.80516e-05 YGR154C [cytoplasm] -> RX [peroxisome] + glutathione [peroxisome]
   Genes: GTO1 [YGR154C]

3682. Glutathione S-transferase omega-like 2 (EC 2.5.1.18) (Extracellular mutant protein 4) (Glutathione-dependent dehydroascorbate reductase) (EC 1.8.5.1)
   2 glutathione [peroxisome] + dehydroascorbate [peroxisome] + 0.000178246 YGR154C [cytoplasm] -> glutathione disulfide [peroxisome] + ascorbate [peroxisome]
   Genes: GTO1 [YGR154C]

3683. Glutathione S-transferase omega-like 2 (EC 2.5.1.18) (Extracellular mutant protein 4) (Glutathione-dependent dehydroascorbate reductase) (EC 1.8.5.1)
   glutathione disulfide [peroxisome] + ascorbate [peroxisome] + 1.25386e-05 YGR154C [cytoplasm] -> 2 glutathione [peroxisome] + dehydroascorbate [peroxisome]
   Genes: GTO1 [YGR154C]

3684. Broad-range acid phosphatase DET1 (EC 3.1.3.-) (Decreased ergosterol transport protein 1)
   H2O [cytoplasm] + ATP [cytoplasm] + sterols [extracellular] + 0.000143397 YDR051C [cytoplasm] -> H+ [cytoplasm] + phosphate [cytoplasm] + ADP [cytoplasm] + sterols [cytoplasm]
   Genes: DET1 [YDR051C]

3685. Broad-range acid phosphatase DET1 (EC 3.1.3.-) (Decreased ergosterol transport protein 1)
   H+ [cytoplasm] + phosphate [cytoplasm] + ADP [cytoplasm] + sterols [cytoplasm] + 0.000243484 YDR051C [cytoplasm] -> H2O [cytoplasm] + ATP [cytoplasm] + sterols [extracellular]
   Genes: DET1 [YDR051C]

3686. Broad-range acid phosphatase DET1 (EC 3.1.3.-) (Decreased ergosterol transport protein 1)
   H2O [cytoplasm] + ATP [cytoplasm] + sterols [extracellular] + 0.000301962 YOL075C [cytoplasm] -> H+ [cytoplasm] + phosphate [cytoplasm] + ADP [cytoplasm] + sterols [cytoplasm]
   Genes: YOL075C

3687. Broad-range acid phosphatase DET1 (EC 3.1.3.-) (Decreased ergosterol transport protein 1)
   H+ [cytoplasm] + phosphate [cytoplasm] + ADP [cytoplasm] + sterols [cytoplasm] + 4.32771e-05 YOL075C [cytoplasm] -> H2O [cytoplasm] + ATP [cytoplasm] + sterols [extracellular]
   Genes: YOL075C

3688. Calcium-transporting ATPase 2 (EC 3.6.3.8) (Vacuolar Ca(2+)-ATPase)
   H2O [vacuole] + Ca(2+) [cytoplasm] + ATP [vacuole] + 6.09364e-05 YGL006W [cytoplasm] -> H+ [vacuole] + phosphate [vacuole] + Ca(2+) [vacuole] + ADP [vacuole]
   Genes: PMC1 [YGL006W]

3689. Calcium-transporting ATPase 2 (EC 3.6.3.8) (Golgi Ca(2+)-ATPase)
   H2O [Golgi] + Ca(2+) [cytoplasm] + ATP [Golgi] + 0.000222821 YGL167C [cytoplasm] -> H+ [Golgi] + phosphate [Golgi] + Ca(2+) [Golgi] + ADP [Golgi]
   Genes: PMR1 [YGL167C]

3690. Initiation-specific alpha-1,6-mannosyltransferase (EC 2.4.1.232) (Outer chain elongation protein 1)
   GDP-alpha-D-mannose [endoplasmic reticulum] + G10694 [endoplasmic reticulum] + 2.252e-05 YGL038C [cytoplasm] -> H+ [endoplasmic reticulum] + GDP [endoplasmic reticulum] + G01813 [endoplasmic reticulum]
   Genes: OCH1 [YGL038C]

3691. Initiation-specific alpha-1,6-mannosyltransferase (EC 2.4.1.232) (Outer chain elongation protein 1)
   H+ [endoplasmic reticulum] + GDP [endoplasmic reticulum] + G01813 [endoplasmic reticulum] + 6.82314e-05 YGL038C [cytoplasm] -> GDP-alpha-D-mannose [endoplasmic reticulum] + G10694 [endoplasmic reticulum]
   Genes: OCH1 [YGL038C]

3692. Alpha-1,3/1,6-mannosyltransferase ALG2 (EC 2.4.1.132) (EC 2.4.1.257) (Asparagine-linked glycosylation protein 2) (GDP-Man:Man(1)GlcNAc(2)-PP-Dol alpha-1,3-mannosyltransferase) (GDP-Man:Man(1)GlcNAc(2)-PP-dolichol mannosyltransferase) (GDP-Man:Man(2)GlcNAc(2)-PP-Dol alpha-1,6-mannosyltransferase)
   GDP-alpha-D-mannose [endoplasmic reticulum] + G00003 [endoplasmic reticulum] + 0.000550869 YGL065C [cytoplasm] -> H+ [endoplasmic reticulum] + GDP [endoplasmic reticulum] + G00004 [endoplasmic reticulum]
   Genes: ALG2 [YGL065C]

3693. Alpha-1,3/1,6-mannosyltransferase ALG2 (EC 2.4.1.132) (EC 2.4.1.257) (Asparagine-linked glycosylation protein 2) (GDP-Man:Man(1)GlcNAc(2)-PP-Dol alpha-1,3-mannosyltransferase) (GDP-Man:Man(1)GlcNAc(2)-PP-dolichol mannosyltransferase) (GDP-Man:Man(2)GlcNAc(2)-PP-Dol alpha-1,6-mannosyltransferase)
   H+ [endoplasmic reticulum] + GDP [endoplasmic reticulum] + G00004 [endoplasmic reticulum] + 9.1822e-05 YGL065C [cytoplasm] -> GDP-alpha-D-mannose [endoplasmic reticulum] + G00003 [endoplasmic reticulum]
   Genes: ALG2 [YGL065C]

3694. GDP-D-mannose:D-Man-alpha-(1->3)-D-Man-beta-(1->4)-D-GlcNAc-beta-(1->4)-D-GlcNAc-diphosphodolichol alpha-6-mannosyltransferase
   GDP-alpha-D-mannose [endoplasmic reticulum] + G00004 [endoplasmic reticulum] + 0.000172501 YGL065C [cytoplasm] -> H+ [endoplasmic reticulum] + GDP [endoplasmic reticulum] + G00005 [endoplasmic reticulum]
   Genes: ALG2 [YGL065C]

3695. GDP-D-mannose:D-Man-alpha-(1->3)-D-Man-beta-(1->4)-D-GlcNAc-beta-(1->4)-D-GlcNAc-diphosphodolichol alpha-6-mannosyltransferase
   H+ [endoplasmic reticulum] + GDP [endoplasmic reticulum] + G00005 [endoplasmic reticulum] + 0.00019751 YGL065C [cytoplasm] -> GDP-alpha-D-mannose [endoplasmic reticulum] + G00004 [endoplasmic reticulum]
   Genes: ALG2 [YGL065C]

3696. GDP-mannose:glycolipid 1,2-alpha-D-mannosyltransferase
   2 GDP-alpha-D-mannose [endoplasmic reticulum] + G00005 [endoplasmic reticulum] + 2.54505e-05 YNL048W [cytoplasm] -> 2 H+ [endoplasmic reticulum] + 2 GDP [endoplasmic reticulum] + G10526 [endoplasmic reticulum]
   Genes: ALG11 [YNL048W]

3697. GDP-mannose:glycolipid 1,2-alpha-D-mannosyltransferase
   2 H+ [endoplasmic reticulum] + 2 GDP [endoplasmic reticulum] + G10526 [endoplasmic reticulum] + 2.18175e-05 YNL048W [cytoplasm] -> 2 GDP-alpha-D-mannose [endoplasmic reticulum] + G00005 [endoplasmic reticulum]
   Genes: ALG11 [YNL048W]

3698. GDP-mannose:glycolipid 1,2-alpha-D-mannosyltransferase
   2 GDP-alpha-D-mannose [endoplasmic reticulum] + G10526 [endoplasmic reticulum] + 9.22585e-05 YNL048W [cytoplasm] -> 2 H+ [endoplasmic reticulum] + 2 GDP [endoplasmic reticulum] + G00006 [endoplasmic reticulum]
   Genes: ALG11 [YNL048W]

3699. GDP-mannose:glycolipid 1,2-alpha-D-mannosyltransferase
   2 H+ [endoplasmic reticulum] + 2 GDP [endoplasmic reticulum] + G00006 [endoplasmic reticulum] + 3.39284e-06 YNL048W [cytoplasm] -> 2 GDP-alpha-D-mannose [endoplasmic reticulum] + G10526 [endoplasmic reticulum]
   Genes: ALG11 [YNL048W]

3700. alpha 1,2-mannosyloligosaccharide alpha-D-mannohydrolase
   G10694 [endoplasmic reticulum] + D-mannose [endoplasmic reticulum] + 2.1612e-05 YJR131W [cytoplasm] -> H2O [endoplasmic reticulum] + G00011 [endoplasmic reticulum]
   Genes: MNS1 [YJR131W]

3701. alpha 1,2-mannosyloligosaccharide alpha-D-mannohydrolase
   G10694 [endoplasmic reticulum] + D-mannose [endoplasmic reticulum] + 9.72696e-05 YLR057W [cytoplasm] -> H2O [endoplasmic reticulum] + G00011 [endoplasmic reticulum]
   Genes: MNL2 [YLR057W]

3702. Magnesium transporter MRS2, mitochondrial (RNA-splicing protein MRS2)
   Mg(2+) [cytoplasm] + 0.000136649 YOR334W [cytoplasm] -> Mg(2+) [mitochondrion]
   Genes: MRS2 [YOR334W]

3703. Magnesium transporter MRS2, mitochondrial (RNA-splicing protein MRS2)
   Mg(2+) [mitochondrion] + 2.29755e-05 YOR334W [cytoplasm] -> Mg(2+) [cytoplasm]
   Genes: MRS2 [YOR334W]

3704. Magnesium transporter MRS2, mitochondrial (RNA-splicing protein MRS2)
   Mg(2+) [cytoplasm] + 0.000357042 YPL060W [cytoplasm] -> Mg(2+) [mitochondrion]
   Genes: MFM1 [YPL060W]

3705. Magnesium transporter MRS2, mitochondrial (RNA-splicing protein MRS2)
   Mg(2+) [mitochondrion] + 0.000171599 YPL060W [cytoplasm] -> Mg(2+) [cytoplasm]
   Genes: MFM1 [YPL060W]

3706. Mg(2+) transport
   H+ [cytoplasm] + Mg(2+) [cytoplasm] + 4.5307e-05 YGR191W [cytoplasm] -> H+ [extracellular] + Mg(2+) [extracellular]
   Genes: HIP1 [YGR191W]

3707. Mg(2+) transport
   H+ [extracellular] + Mg(2+) [extracellular] + 1.23802e-05 YGR191W [cytoplasm] -> H+ [cytoplasm] + Mg(2+) [cytoplasm]
   Genes: HIP1 [YGR191W]

3708. Mg(2+) transport
   H+ [cytoplasm] + Mg(2+) [cytoplasm] + 0.000273131 YOL130W [cytoplasm] -> H+ [extracellular] + Mg(2+) [extracellular]
   Genes: ALR1 [YOL130W]

3709. Mg(2+) transport
   H+ [extracellular] + Mg(2+) [extracellular] + 0.000166489 YOL130W [cytoplasm] -> H+ [cytoplasm] + Mg(2+) [cytoplasm]
   Genes: ALR1 [YOL130W]

3710. Copper-transporting ATPase (EC 3.6.3.54) (Cu(2+)-ATPase)
   H2O [cytoplasm] + ATP [cytoplasm] + Cu2(+) [cytoplasm] + 9.02134e-05 YDR270W [cytoplasm] -> H+ [cytoplasm] + phosphate [cytoplasm] + ADP [cytoplasm] + Cu2(+) [Golgi]
   Genes: CCC2 [YDR270W]

3711. Iron-sulfur clusters transporter ATM1, mitochondrial
   H2O [mitochondrion] + ATP [mitochondrion] + porphyrin [mitochondrion] + 5.00367e-05 YMR301C [cytoplasm] -> H+ [mitochondrion] + phosphate [mitochondrion] + ADP [mitochondrion] + porphyrin [cytoplasm]
   Genes: ATM1 [YMR301C]

3712. Iron-sulfur clusters transporter ATM1, mitochondrial
   H+ [mitochondrion] + phosphate [mitochondrion] + ADP [mitochondrion] + porphyrin [cytoplasm] + 0.000116872 YMR301C [cytoplasm] -> H2O [mitochondrion] + ATP [mitochondrion] + porphyrin [mitochondrion]
   Genes: ATM1 [YMR301C]

3713. Gly-Met transport via proton symport
   H+ [extracellular] + Gly-Met [extracellular] + 5.14235e-06 YJR152W [cytoplasm] -> H+ [cytoplasm] + Gly-Met [cytoplasm]
   Genes: DAL5 [YJR152W]

3714. Gly-Met transport via proton symport
   H+ [cytoplasm] + Gly-Met [cytoplasm] + 1.54424e-05 YJR152W [cytoplasm] -> H+ [extracellular] + Gly-Met [extracellular]
   Genes: DAL5 [YJR152W]

3715. Gly-Met transport via proton symport
   H+ [extracellular] + Gly-Met [extracellular] + 1.04394e-05 YKR093W [cytoplasm] -> H+ [cytoplasm] + Gly-Met [cytoplasm]
   Genes: PTR2 [YKR093W]

3716. Gly-Met transport via proton symport
   H+ [cytoplasm] + Gly-Met [cytoplasm] + 2.1788e-06 YKR093W [cytoplasm] -> H+ [extracellular] + Gly-Met [extracellular]
   Genes: PTR2 [YKR093W]

3717. Gly-Met transport via proton symport
   H+ [cytoplasm] + Gly-Met [cytoplasm] <-> H+ [vacuole] + Gly-Met [vacuole]

3718. ala-L-asp-L transport via proton symport
   H+ [extracellular] + Ala-Asp [extracellular] + 1.36835e-05 YJR152W [cytoplasm] -> H+ [cytoplasm] + Ala-Asp [cytoplasm]
   Genes: DAL5 [YJR152W]

3719. ala-L-asp-L transport via proton symport
   H+ [cytoplasm] + Ala-Asp [cytoplasm] + 8.48174e-06 YJR152W [cytoplasm] -> H+ [extracellular] + Ala-Asp [extracellular]
   Genes: DAL5 [YJR152W]

3720. ala-L-asp-L transport via proton symport
   H+ [extracellular] + Ala-Asp [extracellular] + 2.12521e-05 YKR093W [cytoplasm] -> H+ [cytoplasm] + Ala-Asp [cytoplasm]
   Genes: PTR2 [YKR093W]

3721. ala-L-asp-L transport via proton symport
   H+ [cytoplasm] + Ala-Asp [cytoplasm] + 1.2951e-05 YKR093W [cytoplasm] -> H+ [extracellular] + Ala-Asp [extracellular]
   Genes: PTR2 [YKR093W]

3722. ala-L-asp-L transport via proton symport
   H+ [cytoplasm] + Ala-Asp [cytoplasm] <-> H+ [vacuole] + Ala-Asp [vacuole]

3723. D-tagatose uptake via diffusion
   D-tagatose [extracellular] + 7.87887e-05 YDL245C [cytoplasm] -> D-tagatose [cytoplasm]
   Genes: HXT15 [YDL245C]

3724. D-tagatose uptake via diffusion
   D-tagatose [cytoplasm] + 3.39265e-05 YDL245C [cytoplasm] -> D-tagatose [extracellular]
   Genes: HXT15 [YDL245C]

3725. D-tagatose uptake via diffusion
   D-tagatose [extracellular] + 0.000232201 YDR342C [cytoplasm] -> D-tagatose [cytoplasm]
   Genes: HXT7 [YDR342C]

3726. D-tagatose uptake via diffusion
   D-tagatose [cytoplasm] + 0.000410204 YDR342C [cytoplasm] -> D-tagatose [extracellular]
   Genes: HXT7 [YDR342C]

3727. D-tagatose uptake via diffusion
   D-tagatose [extracellular] + 0.000304781 YDR343C [cytoplasm] -> D-tagatose [cytoplasm]
   Genes: HXT6 [YDR343C]

3728. D-tagatose uptake via diffusion
   D-tagatose [cytoplasm] + 0.000293839 YDR343C [cytoplasm] -> D-tagatose [extracellular]
   Genes: HXT6 [YDR343C]

3729. D-tagatose uptake via diffusion
   D-tagatose [extracellular] + 2.58351e-05 YDR345C [cytoplasm] -> D-tagatose [cytoplasm]
   Genes: HXT3 [YDR345C]

3730. D-tagatose uptake via diffusion
   D-tagatose [cytoplasm] + 0.000234537 YDR345C [cytoplasm] -> D-tagatose [extracellular]
   Genes: HXT3 [YDR345C]

3731. D-tagatose uptake via diffusion
   D-tagatose [extracellular] + 0.000126873 YEL069C [cytoplasm] -> D-tagatose [cytoplasm]
   Genes: HXT13 [YEL069C]

3732. D-tagatose uptake via diffusion
   D-tagatose [cytoplasm] + 0.000114454 YEL069C [cytoplasm] -> D-tagatose [extracellular]
   Genes: HXT13 [YEL069C]

3733. D-tagatose uptake via diffusion
   D-tagatose [extracellular] + 7.36007e-05 YFL011W [cytoplasm] -> D-tagatose [cytoplasm]
   Genes: HXT10 [YFL011W]

3734. D-tagatose uptake via diffusion
   D-tagatose [cytoplasm] + 0.000174613 YFL011W [cytoplasm] -> D-tagatose [extracellular]
   Genes: HXT10 [YFL011W]

3735. D-tagatose uptake via diffusion
   D-tagatose [extracellular] + 0.000103806 YHR092C [cytoplasm] -> D-tagatose [cytoplasm]
   Genes: HXT4 [YHR092C]

3736. D-tagatose uptake via diffusion
   D-tagatose [cytoplasm] + 0.000113471 YHR092C [cytoplasm] -> D-tagatose [extracellular]
   Genes: HXT4 [YHR092C]

3737. D-tagatose uptake via diffusion
   D-tagatose [extracellular] + 0.000483129 YHR094C [cytoplasm] -> D-tagatose [cytoplasm]
   Genes: HXT1 [YHR094C]

3738. D-tagatose uptake via diffusion
   D-tagatose [cytoplasm] + 0.000691339 YHR094C [cytoplasm] -> D-tagatose [extracellular]
   Genes: HXT1 [YHR094C]

3739. D-tagatose uptake via diffusion
   D-tagatose [extracellular] + 1.57971e-06 YHR096C [cytoplasm] -> D-tagatose [cytoplasm]
   Genes: HXT5 [YHR096C]

3740. D-tagatose uptake via diffusion
   D-tagatose [cytoplasm] + 1.0854e-05 YHR096C [cytoplasm] -> D-tagatose [extracellular]
   Genes: HXT5 [YHR096C]

3741. D-tagatose uptake via diffusion
   D-tagatose [extracellular] + 0.000122521 YJL214W [cytoplasm] -> D-tagatose [cytoplasm]
   Genes: HXT8 [YJL214W]

3742. D-tagatose uptake via diffusion
   D-tagatose [cytoplasm] + 7.59426e-05 YJL214W [cytoplasm] -> D-tagatose [extracellular]
   Genes: HXT8 [YJL214W]

3743. D-tagatose uptake via diffusion
   D-tagatose [extracellular] + 3.96042e-05 YJL219W [cytoplasm] -> D-tagatose [cytoplasm]
   Genes: HXT9 [YJL219W]

3744. D-tagatose uptake via diffusion
   D-tagatose [cytoplasm] + 1.03857e-05 YJL219W [cytoplasm] -> D-tagatose [extracellular]
   Genes: HXT9 [YJL219W]

3745. D-tagatose uptake via diffusion
   D-tagatose [extracellular] + 0.000613917 YJR158W [cytoplasm] -> D-tagatose [cytoplasm]
   Genes: HXT16 [YJR158W]

3746. D-tagatose uptake via diffusion
   D-tagatose [cytoplasm] + 1.18581e-05 YJR158W [cytoplasm] -> D-tagatose [extracellular]
   Genes: HXT16 [YJR158W]

3747. D-tagatose uptake via diffusion
   D-tagatose [extracellular] + 3.91216e-05 YMR011W [cytoplasm] -> D-tagatose [cytoplasm]
   Genes: HXT2 [YMR011W]

3748. D-tagatose uptake via diffusion
   D-tagatose [cytoplasm] + 0.000105989 YMR011W [cytoplasm] -> D-tagatose [extracellular]
   Genes: HXT2 [YMR011W]

3749. D-tagatose uptake via diffusion
   D-tagatose [extracellular] + 0.000382814 YNR072W [cytoplasm] -> D-tagatose [cytoplasm]
   Genes: HXT17 [YNR072W]

3750. D-tagatose uptake via diffusion
   D-tagatose [cytoplasm] + 0.000113084 YNR072W [cytoplasm] -> D-tagatose [extracellular]
   Genes: HXT17 [YNR072W]

3751. D-tagatose uptake via diffusion
   D-tagatose [extracellular] + 3.39993e-05 YOL156W [cytoplasm] -> D-tagatose [cytoplasm]
   Genes: HXT11 [YOL156W]

3752. D-tagatose uptake via diffusion
   D-tagatose [cytoplasm] + 3.56696e-05 YOL156W [cytoplasm] -> D-tagatose [extracellular]
   Genes: HXT11 [YOL156W]

3753. Ala-Gln transport via proton symport
   H+ [extracellular] + Ala-Gln [extracellular] + 1.49896e-05 YJR152W [cytoplasm] -> H+ [cytoplasm] + Ala-Gln [cytoplasm]
   Genes: DAL5 [YJR152W]

3754. Ala-Gln transport via proton symport
   H+ [cytoplasm] + Ala-Gln [cytoplasm] + 2.30037e-05 YJR152W [cytoplasm] -> H+ [extracellular] + Ala-Gln [extracellular]
   Genes: DAL5 [YJR152W]

3755. Ala-Gln transport via proton symport
   H+ [extracellular] + Ala-Gln [extracellular] + 2.6458e-05 YKR093W [cytoplasm] -> H+ [cytoplasm] + Ala-Gln [cytoplasm]
   Genes: PTR2 [YKR093W]

3756. Ala-Gln transport via proton symport
   H+ [cytoplasm] + Ala-Gln [cytoplasm] + 1.52525e-05 YKR093W [cytoplasm] -> H+ [extracellular] + Ala-Gln [extracellular]
   Genes: PTR2 [YKR093W]

3757. Ala-Gln transport via proton symport
   H+ [cytoplasm] + Ala-Gln [cytoplasm] <-> H+ [vacuole] + Ala-Gln [vacuole]

3758. L-alanyl-L-glutamate transport in via proton symport
   H+ [cytoplasm] + Ala-Glu [cytoplasm] <-> H+ [vacuole] + Ala-Glu [vacuole]

3759. Ala-Thr transport via proton symport
   H+ [cytoplasm] + Ala-Thr [cytoplasm] <-> H+ [vacuole] + Ala-Thr [vacuole]

3760. Ala-Thr transport via proton symport (extracellular to cytosol)
   H+ [extracellular] + Ala-Thr [extracellular] + 9.72276e-06 YJR152W [cytoplasm] -> H+ [cytoplasm] + Ala-Thr [cytoplasm]
   Genes: DAL5 [YJR152W]

3761. Ala-Thr transport via proton symport (extracellular to cytosol)
   H+ [cytoplasm] + Ala-Thr [cytoplasm] + 0.000157846 YJR152W [cytoplasm] -> H+ [extracellular] + Ala-Thr [extracellular]
   Genes: DAL5 [YJR152W]

3762. Ala-Thr transport via proton symport (extracellular to cytosol)
   H+ [extracellular] + Ala-Thr [extracellular] + 8.78022e-06 YKR093W [cytoplasm] -> H+ [cytoplasm] + Ala-Thr [cytoplasm]
   Genes: PTR2 [YKR093W]

3763. Ala-Thr transport via proton symport (extracellular to cytosol)
   H+ [cytoplasm] + Ala-Thr [cytoplasm] + 1.06003e-05 YKR093W [cytoplasm] -> H+ [extracellular] + Ala-Thr [extracellular]
   Genes: PTR2 [YKR093W]

3764. Gly-Asn transport via proton symport (extracellular to cytosol)
   H+ [extracellular] + Gly-Asn [extracellular] + 5.22509e-05 YJR152W [cytoplasm] -> H+ [cytoplasm] + Gly-Asn [cytoplasm]
   Genes: DAL5 [YJR152W]

3765. Gly-Asn transport via proton symport (extracellular to cytosol)
   H+ [cytoplasm] + Gly-Asn [cytoplasm] + 1.48053e-05 YJR152W [cytoplasm] -> H+ [extracellular] + Gly-Asn [extracellular]
   Genes: DAL5 [YJR152W]

3766. Gly-Asn transport via proton symport (extracellular to cytosol)
   H+ [extracellular] + Gly-Asn [extracellular] + 3.66919e-05 YKR093W [cytoplasm] -> H+ [cytoplasm] + Gly-Asn [cytoplasm]
   Genes: PTR2 [YKR093W]

3767. Gly-Asn transport via proton symport (extracellular to cytosol)
   H+ [cytoplasm] + Gly-Asn [cytoplasm] + 5.49041e-05 YKR093W [cytoplasm] -> H+ [extracellular] + Gly-Asn [extracellular]
   Genes: PTR2 [YKR093W]

3768. Gly-Asn transport via proton symport
   H+ [cytoplasm] + Gly-Asn [cytoplasm] <-> H+ [vacuole] + Gly-Asn [vacuole]

3769. L-alanyl-L-glutamate transport in via proton symport
   H+ [extracellular] + Ala-Glu [extracellular] + 2.82245e-05 YJR152W [cytoplasm] -> H+ [cytoplasm] + Ala-Glu [cytoplasm]
   Genes: DAL5 [YJR152W]

3770. L-alanyl-L-glutamate transport in via proton symport
   H+ [cytoplasm] + Ala-Glu [cytoplasm] + 2.404e-05 YJR152W [cytoplasm] -> H+ [extracellular] + Ala-Glu [extracellular]
   Genes: DAL5 [YJR152W]

3771. L-alanyl-L-glutamate transport in via proton symport
   H+ [extracellular] + Ala-Glu [extracellular] + 7.26686e-06 YKR093W [cytoplasm] -> H+ [cytoplasm] + Ala-Glu [cytoplasm]
   Genes: PTR2 [YKR093W]

3772. L-alanyl-L-glutamate transport in via proton symport
   H+ [cytoplasm] + Ala-Glu [cytoplasm] + 2.29477e-05 YKR093W [cytoplasm] -> H+ [extracellular] + Ala-Glu [extracellular]
   Genes: PTR2 [YKR093W]

3773. Gly-Gln transport via proton symport
   H+ [extracellular] + Gly-Gln [extracellular] + 6.33352e-06 YJR152W [cytoplasm] -> H+ [cytoplasm] + Gly-Gln [cytoplasm]
   Genes: DAL5 [YJR152W]

3774. Gly-Gln transport via proton symport
   H+ [cytoplasm] + Gly-Gln [cytoplasm] + 1.95043e-05 YJR152W [cytoplasm] -> H+ [extracellular] + Gly-Gln [extracellular]
   Genes: DAL5 [YJR152W]

3775. Gly-Gln transport via proton symport
   H+ [extracellular] + Gly-Gln [extracellular] + 4.37489e-05 YKR093W [cytoplasm] -> H+ [cytoplasm] + Gly-Gln [cytoplasm]
   Genes: PTR2 [YKR093W]

3776. Gly-Gln transport via proton symport
   H+ [cytoplasm] + Gly-Gln [cytoplasm] + 5.48976e-05 YKR093W [cytoplasm] -> H+ [extracellular] + Gly-Gln [extracellular]
   Genes: PTR2 [YKR093W]

3777. Gly-Gln transport via proton symport
   H+ [cytoplasm] + Gly-Gln [cytoplasm] <-> H+ [vacuole] + Gly-Gln [vacuole]

3778. Ala-His transport via proton symport
   H+ [extracellular] + Ala-His [extracellular] + 9.92994e-05 YJR152W [cytoplasm] -> H+ [cytoplasm] + Ala-His [cytoplasm]
   Genes: DAL5 [YJR152W]

3779. Ala-His transport via proton symport
   H+ [cytoplasm] + Ala-His [cytoplasm] + 3.66224e-06 YJR152W [cytoplasm] -> H+ [extracellular] + Ala-His [extracellular]
   Genes: DAL5 [YJR152W]

3780. Ala-His transport via proton symport
   H+ [extracellular] + Ala-His [extracellular] + 0.000222354 YKR093W [cytoplasm] -> H+ [cytoplasm] + Ala-His [cytoplasm]
   Genes: PTR2 [YKR093W]

3781. Ala-His transport via proton symport
   H+ [cytoplasm] + Ala-His [cytoplasm] + 4.97975e-05 YKR093W [cytoplasm] -> H+ [extracellular] + Ala-His [extracellular]
   Genes: PTR2 [YKR093W]

3782. Ala-His transport via proton symport
   H+ [cytoplasm] + Ala-His [cytoplasm] <-> H+ [vacuole] + Ala-His [vacuole]

3783. Gly-Glu transport via proton symport (extracellular to cytosol)
   H+ [extracellular] + Gly-Glu [extracellular] + 1.08199e-05 YJR152W [cytoplasm] -> H+ [cytoplasm] + Gly-Glu [cytoplasm]
   Genes: DAL5 [YJR152W]

3784. Gly-Glu transport via proton symport (extracellular to cytosol)
   H+ [cytoplasm] + Gly-Glu [cytoplasm] + 0.00014729 YJR152W [cytoplasm] -> H+ [extracellular] + Gly-Glu [extracellular]
   Genes: DAL5 [YJR152W]

3785. Gly-Glu transport via proton symport (extracellular to cytosol)
   H+ [extracellular] + Gly-Glu [extracellular] + 1.55788e-05 YKR093W [cytoplasm] -> H+ [cytoplasm] + Gly-Glu [cytoplasm]
   Genes: PTR2 [YKR093W]

3786. Gly-Glu transport via proton symport (extracellular to cytosol)
   H+ [cytoplasm] + Gly-Glu [cytoplasm] + 1.3695e-05 YKR093W [cytoplasm] -> H+ [extracellular] + Gly-Glu [extracellular]
   Genes: PTR2 [YKR093W]

3787. Gly-Glu transport via proton symport (cytosol to vacuole)
   H+ [cytoplasm] + Gly-Glu [cytoplasm] <-> H+ [vacuole] + Gly-Glu [vacuole]

3788. Met-Ala transport via proton symport (extracellular to cytosol)
   H+ [extracellular] + Met-Ala [extracellular] + 0.000476979 YJR152W [cytoplasm] -> H+ [cytoplasm] + Met-Ala [cytoplasm]
   Genes: DAL5 [YJR152W]

3789. Met-Ala transport via proton symport (extracellular to cytosol)
   H+ [cytoplasm] + Met-Ala [cytoplasm] + 3.07279e-05 YJR152W [cytoplasm] -> H+ [extracellular] + Met-Ala [extracellular]
   Genes: DAL5 [YJR152W]

3790. Met-Ala transport via proton symport (extracellular to cytosol)
   H+ [extracellular] + Met-Ala [extracellular] + 1.22912e-05 YKR093W [cytoplasm] -> H+ [cytoplasm] + Met-Ala [cytoplasm]
   Genes: PTR2 [YKR093W]

3791. Met-Ala transport via proton symport (extracellular to cytosol)
   H+ [cytoplasm] + Met-Ala [cytoplasm] + 1.42376e-05 YKR093W [cytoplasm] -> H+ [extracellular] + Met-Ala [extracellular]
   Genes: PTR2 [YKR093W]

3792. O-Phosphoryl-Ethanolamine transport in via proton symport
   H+ [extracellular] + O-phosphoethanolamine [extracellular] + 5.52492e-05 YDR093W [cytoplasm] -> H+ [cytoplasm] + O-phosphoethanolamine [cytoplasm]
   Genes: DNF2 [YDR093W]

3793. O-Phosphoryl-Ethanolamine transport in via proton symport
   H+ [cytoplasm] + O-phosphoethanolamine [cytoplasm] + 3.82219e-05 YDR093W [cytoplasm] -> H+ [extracellular] + O-phosphoethanolamine [extracellular]
   Genes: DNF2 [YDR093W]

3794. 2-deoxy-D-ribose transport
   2-deoxy-D-ribose [extracellular] + 0.000304816 YDR342C [cytoplasm] -> 2-deoxy-D-ribose [cytoplasm]
   Genes: HXT7 [YDR342C]

3795. 2-deoxy-D-ribose transport
   2-deoxy-D-ribose [cytoplasm] + 5.06755e-06 YDR342C [cytoplasm] -> 2-deoxy-D-ribose [extracellular]
   Genes: HXT7 [YDR342C]

3796. 2-deoxy-D-ribose transport
   2-deoxy-D-ribose [extracellular] + 6.62529e-05 YHR092C [cytoplasm] -> 2-deoxy-D-ribose [cytoplasm]
   Genes: HXT4 [YHR092C]

3797. 2-deoxy-D-ribose transport
   2-deoxy-D-ribose [cytoplasm] + 6.50296e-05 YHR092C [cytoplasm] -> 2-deoxy-D-ribose [extracellular]
   Genes: HXT4 [YHR092C]

3798. L-Citrulline transport in via proton symport
   H+ [extracellular] + L-citrulline [extracellular] + 1.79291e-06 YKR039W [cytoplasm] -> H+ [cytoplasm] + L-citrulline [cytoplasm]
   Genes: GAP1 [YKR039W]

3799. L-Citrulline transport in via proton symport
   H+ [cytoplasm] + L-citrulline [cytoplasm] + 5.28884e-06 YKR039W [cytoplasm] -> H+ [extracellular] + L-citrulline [extracellular]
   Genes: GAP1 [YKR039W]

3800. Ala-Leu transport via proton symport (extracellular to cytosol)
   H+ [extracellular] + Ala-Leu [extracellular] + 6.38328e-06 YJR152W [cytoplasm] -> H+ [cytoplasm] + Ala-Leu [cytoplasm]
   Genes: DAL5 [YJR152W]

3801. Ala-Leu transport via proton symport (extracellular to cytosol)
   H+ [cytoplasm] + Ala-Leu [cytoplasm] + 3.78258e-05 YJR152W [cytoplasm] -> H+ [extracellular] + Ala-Leu [extracellular]
   Genes: DAL5 [YJR152W]

3802. Ala-Leu transport via proton symport (extracellular to cytosol)
   H+ [extracellular] + Ala-Leu [extracellular] + 2.51878e-05 YKR093W [cytoplasm] -> H+ [cytoplasm] + Ala-Leu [cytoplasm]
   Genes: PTR2 [YKR093W]

3803. Ala-Leu transport via proton symport (extracellular to cytosol)
   H+ [cytoplasm] + Ala-Leu [cytoplasm] + 9.7527e-05 YKR093W [cytoplasm] -> H+ [extracellular] + Ala-Leu [extracellular]
   Genes: PTR2 [YKR093W]

3804. L-alanylglycine transport via proton antiport
   H+ [extracellular] + Ala-Gly [extracellular] + 3.64219e-05 YJR152W [cytoplasm] -> H+ [cytoplasm] + Ala-Gly [cytoplasm]
   Genes: DAL5 [YJR152W]

3805. L-alanylglycine transport via proton antiport
   H+ [cytoplasm] + Ala-Gly [cytoplasm] + 8.89444e-05 YJR152W [cytoplasm] -> H+ [extracellular] + Ala-Gly [extracellular]
   Genes: DAL5 [YJR152W]

3806. L-alanylglycine transport via proton antiport
   H+ [extracellular] + Ala-Gly [extracellular] + 2.91132e-05 YKR093W [cytoplasm] -> H+ [cytoplasm] + Ala-Gly [cytoplasm]
   Genes: PTR2 [YKR093W]

3807. L-alanylglycine transport via proton antiport
   H+ [cytoplasm] + Ala-Gly [cytoplasm] + 3.77587e-05 YKR093W [cytoplasm] -> H+ [extracellular] + Ala-Gly [extracellular]
   Genes: PTR2 [YKR093W]

3808. Acetoacetate transport via diffusion
   acetoacetate [extracellular] + 0.000649034 YNL065W [cytoplasm] -> acetoacetate [cytoplasm]
   Genes: AQR1 [YNL065W]

3809. Acetoacetate transport via diffusion
   acetoacetate [cytoplasm] + 0.00124485 YNL065W [cytoplasm] -> acetoacetate [extracellular]
   Genes: AQR1 [YNL065W]

3810. Ca(2+) transport
   H+ [extracellular] + Ca(2+) [extracellular] + 0.000407046 YOL122C [cytoplasm] -> H+ [cytoplasm] + Ca(2+) [cytoplasm]
   Genes: SMF1 [YOL122C]

3811. Ca(2+) transport
   H+ [cytoplasm] + Ca(2+) [cytoplasm] + 8.40337e-05 YOL122C [cytoplasm] -> H+ [extracellular] + Ca(2+) [extracellular]
   Genes: SMF1 [YOL122C]

3812. Cu2(+) transport
   H+ [extracellular] + Cu2(+) [extracellular] -> H+ [cytoplasm] + Cu2(+) [cytoplasm]
   Genes: SMF1 [YOL122C]

3813. Cu2(+) transport
   H+ [cytoplasm] + Cu2(+) [cytoplasm] -> H+ [extracellular] + Cu2(+) [extracellular]
   Genes: SMF1 [YOL122C]

3814. short-chain-fatty-acid-CoA ligase (propionate)
   CoA [peroxisome] + ATP [peroxisome] + propionate [peroxisome] + 1.73873e-05 YOR317W [cytoplasm] -> AMP [peroxisome] + diphosphate [peroxisome] + propionyl-CoA [peroxisome]
   Genes: FAA1 [YOR317W]

3815. short-chain-fatty-acid-CoA ligase (propionate)
   AMP [peroxisome] + diphosphate [peroxisome] + propionyl-CoA [peroxisome] + 5.22738e-06 YOR317W [cytoplasm] -> CoA [peroxisome] + ATP [peroxisome] + propionate [peroxisome]
   Genes: FAA1 [YOR317W]

3816. short-chain-fatty-acid-CoA ligase (propionate)
   CoA [peroxisome] + ATP [peroxisome] + propionate [peroxisome] + 4.49767e-06 YER015W [cytoplasm] -> AMP [peroxisome] + diphosphate [peroxisome] + propionyl-CoA [peroxisome]
   Genes: FAA2 [YER015W]

3817. short-chain-fatty-acid-CoA ligase (propionate)
   AMP [peroxisome] + diphosphate [peroxisome] + propionyl-CoA [peroxisome] + 2.10437e-05 YER015W [cytoplasm] -> CoA [peroxisome] + ATP [peroxisome] + propionate [peroxisome]
   Genes: FAA2 [YER015W]

3818. short-chain-fatty-acid-CoA ligase (propionate)
   CoA [peroxisome] + ATP [peroxisome] + propionate [peroxisome] + 3.22091e-06 YIL009W [cytoplasm] -> AMP [peroxisome] + diphosphate [peroxisome] + propionyl-CoA [peroxisome]
   Genes: FAA3 [YIL009W]

3819. short-chain-fatty-acid-CoA ligase (propionate)
   AMP [peroxisome] + diphosphate [peroxisome] + propionyl-CoA [peroxisome] + 9.99259e-07 YIL009W [cytoplasm] -> CoA [peroxisome] + ATP [peroxisome] + propionate [peroxisome]
   Genes: FAA3 [YIL009W]

3820. short-chain-fatty-acid-CoA ligase (propionate)
   CoA [peroxisome] + ATP [peroxisome] + propionate [peroxisome] + 1.18385e-05 YMR246W [cytoplasm] -> AMP [peroxisome] + diphosphate [peroxisome] + propionyl-CoA [peroxisome]
   Genes: FAA4 [YMR246W]

3821. short-chain-fatty-acid-CoA ligase (propionate)
   AMP [peroxisome] + diphosphate [peroxisome] + propionyl-CoA [peroxisome] + 2.57133e-06 YMR246W [cytoplasm] -> CoA [peroxisome] + ATP [peroxisome] + propionate [peroxisome]
   Genes: FAA4 [YMR246W]

3822. propionate transport, cytosol
   propionate [peroxisome] <-> propionate [cytoplasm]